Model Exported from COBRA Toolbox (duartetorreserick/Genome-scale_metabolic_reconstruction): superpathway of purine nucleotides de novo biosynthesis II
Organism: an organism or community that the file does not name
17 reactions and 27 genes.
The model file names no subsystems; reactions are grouped by the subsystem or pathway that their identifiers have in BiGG, VMH, KEGG or MetaCyc, so a group may be only a fragment of its pathway.

1. 5'-Phosphoribosylformylglycinamide:L-glutamine amido-ligase, EC 6.3.5.3
   H2O + ATP + N2-formyl-N1-(5-phospho-beta-D-ribosyl)glycinamide + L-glutamine => H+ + 2-(formamido)-N1-(5-phospho-beta-D-ribosyl)acetamidine + ADP + phosphate + L-glutamate  (cytosol)
   Genes: G_PHVUL.009G004700 [PHVUL.009G004700] or G_PHVUL.001G234500 [PHVUL.001G234500]
   Rhea 17129; KEGG R04463

2. 2-(Formamido)-N1-(5-phosphoribosyl)acetamidine cyclo-ligase, EC 6.3.3.1
   2-(formamido)-N1-(5-phospho-beta-D-ribosyl)acetamidine + ATP => H+ + 5-amino-1-(5-phospho-beta-D-ribosyl)imidazole + ADP + phosphate  (cytosol)
   Genes: G_PHVUL.002G273500 [PHVUL.002G273500]
   Rhea 23033; KEGG R04208

3. ATP:AMP phosphotransferase, EC 2.7.4.3
   ATP + AMP <=> 2 ADP  (cytosol)
   Genes: G_PHVUL.003G209400 [PHVUL.003G209400] or G_PHVUL.009G208900 [PHVUL.009G208900] or G_PHVUL.011G003000 [PHVUL.011G003000] or G_PHVUL.004G086200 [PHVUL.004G086200] or G_PHVUL.007G162600 [PHVUL.007G162600] or G_PHVUL.001G095650 [PHVUL.001G095650] or G_PHVUL.001G173800 [PHVUL.001G173800]
   Rhea 12973; KEGG R00127

4. ATP:nucleoside-diphosphate phosphatransferase, EC 2.7.4.6
   ATP + dADP => ADP + dATP  (cytosol)
   Genes: G_PHVUL.002G297900 [PHVUL.002G297900] or G_PHVUL.003G208500 [PHVUL.003G208500] or G_PHVUL.010G128100 [PHVUL.010G128100] or G_PHVUL.010G045400 [PHVUL.010G045400]
   Rhea 27675; KEGG R01137

5. 1-(5-Phosphoribosyl)-5-amino-4-carboxyimidazole:L-aspartate ligase, EC 6.3.2.6
   ATP + L-aspartate + 5-amino-1-(5-phospho-D-ribosyl)imidazole-4-carboxylate => H+ + ADP + phosphate + 5'-phosphoribosyl-4-(N-succinocarboxamide)-5-aminoimidazole  (cytosol)
   Genes: G_PHVUL.008G178500 [PHVUL.008G178500]
   Rhea 22628; KEGG R04591

6. 1-(5'-Phosphoribosyl)-5-amino-4-(N-succinocarboxamide)-imidazole, EC 4.3.2.2
   5'-phosphoribosyl-4-(N-succinocarboxamide)-5-aminoimidazole => 5-amino-1-(5-phospho-D-ribosyl)imidazole-4-carboxamide + fumarate  (cytosol)
   Genes: G_PHVUL.008G226900 [PHVUL.008G226900]
   Rhea 23923; KEGG R04559

7. 10-Formyltetrahydrofolate:5'-phosphoribosyl-5-amino-4-, EC 2.1.2.3
   an N10-formyltetrahydrofolate + 5-amino-1-(5-phospho-D-ribosyl)imidazole-4-carboxamide => a tetrahydrofolate + 5-formamido-1-(5-phospho-D-ribosyl)-imidazole-4-carboxamide  (cytosol)
   Genes: G_PHVUL.005G018700 [PHVUL.005G018700]
   Rhea 22195; KEGG R04560

8. IMP 1,2-hydrolase (decyclizing), EC 3.5.4.10
   5-formamido-1-(5-phospho-D-ribosyl)-imidazole-4-carboxamide => H2O + IMP  (cytosol)
   Genes: G_PHVUL.005G018700 [PHVUL.005G018700]
   Rhea 18448; KEGG R01127

9. IMP:NAD+ oxidoreductase, EC 1.1.1.205
   H2O + NAD+ + IMP <=> H+ + NADH + XMP  (cytosol)
   Genes: G_PHVUL.005G048700 [PHVUL.005G048700]
   Rhea 11711; KEGG R01130

10. Xanthosine-5'-phosphate:L-glutamine amido-ligase (AMP-forming), EC 6.3.5.2
   H2O + ATP + L-glutamine + XMP => 2 H+ + L-glutamate + AMP + diphosphate + GMP  (cytosol)
   Genes: G_PHVUL.002G290100 [PHVUL.002G290100]
   Rhea 11681; KEGG R01231

11. ATP:(d)GMP phosphotransferase, EC 2.7.4.8
   ATP + GMP <=> ADP + GDP  (cytosol)
   Genes: G_PHVUL.007G253800 [PHVUL.007G253800] or G_PHVUL.001G135600 [PHVUL.001G135600] or G_PHVUL.006G155400 [PHVUL.006G155400]
   Rhea 20780; KEGG R00332

12. IMP:L-aspartate ligase (GDP-forming), EC 6.3.4.4
   GTP + L-aspartate + IMP => 2 H+ + phosphate + GDP + adenylo-succinate  (cytosol)
   Genes: G_PHVUL.001G136400 [PHVUL.001G136400]
   Rhea 15753; KEGG R01135

13. N6-(1,2-Dicarboxyethyl)AMP AMP-lyase, EC 4.3.2.2
   adenylo-succinate => AMP + fumarate  (cytosol)
   Genes: G_PHVUL.008G226900 [PHVUL.008G226900]
   Rhea 16856; KEGG R01083

14. GDPREDUCT-RXN, EC 1.17.4.1
   GDP + a reduced thioredoxin => H2O + dGDP + an oxidized thioredoxin  (cytosol)
   Rhea 28032; KEGG R02019

15. 5-Phosphoribosylamine:pyrophosphate phosphoribosyltransferase, EC 2.4.2.14
   H2O + L-glutamine + 5-phospho-alpha-D-ribose 1-diphosphate => L-glutamate + diphosphate + 5-phospho-beta-D-ribosylamine  (cytosol)
   Genes: G_PHVUL.009G002200 [PHVUL.009G002200] or G_PHVUL.011G103800 [PHVUL.011G103800] or G_PHVUL.011G170200 [PHVUL.011G170200]
   Rhea 14908; KEGG R01072

16. 5-Phospho-D-ribosylamine:glycine ligase (ADP-forming), EC 6.3.4.13
   ATP + glycine + 5-phospho-beta-D-ribosylamine => H+ + ADP + phosphate + N1-(5-phospho-beta-D-ribosyl)glycinamide  (cytosol)
   Genes: G_PHVUL.007G182100 [PHVUL.007G182100]
   Rhea 17453; KEGG R04144

17. ATP:nucleoside-diphosphate phosphatransferase, EC 2.7.4.6
   ATP + GDP => ADP + GTP  (cytosol)
   Rhea 27687; KEGG R00330

Genes: G_PHVUL.002G273500, G_PHVUL.009G004700, G_PHVUL.001G234500, G_PHVUL.007G253800, G_PHVUL.001G135600, G_PHVUL.006G155400, G_PHVUL.007G182100, G_PHVUL.002G290100, G_PHVUL.003G209400, G_PHVUL.009G208900, G_PHVUL.011G003000, G_PHVUL.004G086200, G_PHVUL.007G162600, G_PHVUL.001G095650, G_PHVUL.001G173800, G_PHVUL.002G297900, G_PHVUL.003G208500, G_PHVUL.010G128100, G_PHVUL.010G045400, G_PHVUL.005G048700, G_PHVUL.005G018700, G_PHVUL.008G178500, G_PHVUL.009G002200, G_PHVUL.011G103800, G_PHVUL.011G170200, G_PHVUL.001G136400, G_PHVUL.008G226900